One subsystem of AGORA2 Escherichia coli P0304777 13, a genome-scale metabolic model of Escherichia coli P0304777 13, version 2.01: 14 reactions and 13 genes.

1. 3,4-Dihydroxy-2-butanone-4-phosphate synthase, EC 4.1.99.12
   D-ribulose 5-phosphate(2-) => 3,4-dihydroxy-2-butanone 4-phosphate + Formate + H+  (cytosol)
   Genes: 1116174.3.3301_6.peg

2. riboflavin synthase, EC 2.5.1.9
   4-(1-D-Ribitylamino)-5-aminouracil + 3,4-dihydroxy-2-butanone 4-phosphate => 6,7-Dimethyl-8-(1-D-ribityl)lumazine + 2 H2O + phosphate  (cytosol)
   Genes: 1116174.3.427_8.peg

3. riboflavin synthase, EC 2.5.1.9
   2 6,7-Dimethyl-8-(1-D-ribityl)lumazine => 4-(1-D-Ribitylamino)-5-aminouracil + Riboflavin  (cytosol)
   Genes: 1116174.3.1756_10.peg

4. Riboflavin Kinase, EC 2.7.1.26
   ATP + Riboflavin => ADP + FMN + H+  (cytosol)
   Genes: 1116174.3.19_19_17.peg

5. FMN Adenylyltransferase, EC 2.7.7.2
   ATP + FMN + H+ => FAD + Diphosphate  (cytosol)
   Genes: 1116174.3.19_19_17.peg

6. FMN reductase, EC 1.5.1.29
   FMN + H+ + NADH => Reduced FMN + NAD+  (cytosol)
   Genes: ECP030477713_RS05230

7. diaminohydroxyphosphoribosylaminopryrimidine deaminase (25drapp), EC 3.5.4.26
   2,5-Diamino-6-(ribosylamino)-4-(3H)-pyrimidinone 5-phosphate + H2O + H+ => 5-Amino-6-(5-phosphoribosylamino)uracil + Ammonium  (cytosol)
   Genes: 1116174.3.426_2_5.peg

8. 5-amino-6-(5-phosphoribosylamino)uracil reductase, EC 1.1.1.193
   5-Amino-6-(5-phosphoribosylamino)uracil + H+ + NADPH => 5-Amino-6-(5-phosphoribitylamino)uracil + NADP+  (cytosol)
   Genes: 1116174.3.426_2_5.peg

9. pyrimidine phosphatase, EC 3.1.3.-
   5-Amino-6-(5-phosphoribitylamino)uracil + H2O => 4-(1-D-Ribitylamino)-5-aminouracil + phosphate  (cytosol)

10. Ferroxidase, EC 1.16.3.1
   4 Fe2+ + 4 H+ + O2 => 4 Fe3+ + 2 H2O  (cytosol)
   Genes: ECP030477713_RS04385

11. GTP cyclohydrolase II, EC 3.5.4.25
   GTP + 3 H2O => 2,5-Diamino-6-hydroxy-4-(5-phosphoribosylamino)-pyrimidine + Formate + 2 H+ + Diphosphate  (cytosol)
   Genes: 1116174.3.1427.peg

12. diaminohydroxyphosphoribosylaminopyrimidine deaminase, EC 3.5.4.26
   2,5-Diamino-6-hydroxy-4-(5-phosphoribosylamino)-pyrimidine + H2O + H+ => 5-Amino-6-(5-phosphoribosylamino)uracil + Ammonium  (cytosol)
   Genes: ECP030477713_RS02135 and ECP030477713_RS02135

13. GTP diphosphokinase, EC 2.7.6.5
   ATP + GTP => AMP + Guanosine 3-diphosphate 5-triphosphate + H+  (cytosol)
   Genes: ECP030477713_RS15185 or ECP030477713_RS19535

14. 5-Nucleotidase (dTMP), EC 3.1.3.35, 3.1.3.5, 3.1.3.89
   H2O + NMN => phosphate + N-Ribosylnicotinamide  (cytosol)
   Genes: ECP030477713_RS02520 or ECP030477713_RS21915

Genes: 1116174.3.426_2_5.peg, 1116174.3.3301_6.peg, ECP030477713_RS02135, ECP030477713_RS04385, 1116174.3.19_19_17.peg, ECP030477713_RS05230, 1116174.3.1427.peg, ECP030477713_RS15185, ECP030477713_RS19535, ECP030477713_RS02520, ECP030477713_RS21915, 1116174.3.427_8.peg, 1116174.3.1756_10.peg

Subsystem: Vitamin B2 metabolism